SRR9275368.asm1 (Gibbons-Lab/2021_microbiome_course_data), a genome-scale metabolic model of an organism or community that the file does not name: subsystems with one or two reactions
The model file names no subsystems; reactions are grouped by the subsystem or pathway that their identifiers have in BiGG, VMH, KEGG or MetaCyc, so a group may be only a fragment of its pathway.

- 2-Dehydropantoate <-> 3-Methyl-2-oxobutanoate + Formaldehyde in the cytosol. 2-dehydropantoate formaldehyde-lyase (3-methyl-2-oxobutanoate-forming) (EC 2.1.2.11, 4.1.2.12), no gene assigned.
Subsystem: Pantothenate and CoA biosynthesis

- Coenzyme A + 3-Oxoadipyl-CoA -> Acetyl-CoA + Succinyl-CoA in the cytosol. 3-oxoadipyl-CoA thiolase (EC 2.3.1.16, 2.3.1.174), no gene assigned.
- 4-Carboxymuconolactone + H+ -> 5-Oxo-4,5-dihydrofuran-2-acetate + CO2 in the cytosol. 4 carboxymuconolactone decarboxylase (EC 4.1.1.44), encoded by k141_300_104.
Subsystem: Benzoate degradation

- N-Acetyl-D-glucosamine 6-phosphate <-> N-Acetyl-D-glucosamine 1-phosphate in the cytosol. Phosphoacetylglucosamine mutase (EC 5.4.2.3), encoded by k141_95_5.
Subsystem: Aminosugars metabolism

- FMN C17H19N4O9P + H2O -> Phosphate + Riboflavin C17H20N4O6 in the cytosol. Acid phosphatase (FMN) (EC 3.1.3.102, 3.1.3.2), encoded by k141_114_40 or k141_316_22.
- 2 5 Diamino 6 hydroxy 4 5 phosphoribosylamino pyrimidine + H2O + H+ -> 5-Amino-6-(5'-phosphoribosylamino)uracil + Ammonium in the cytosol. Diaminohydroxyphosphoribosylaminopyrimidine deaminase, encoded by k141_114_22.
Subsystem: Riboflavin metabolism

- O-Acetyl-L-serine + Selenide -> Acetate + Selenocysteine in the cytosol. O3-Acetyl-L-serine acetate-lyase (adding hydrogen sulfide), cytosol (EC 2.5.1.47), encoded by k141_250_137.
- Nicotinamide adenine dinucleotide phosphate - reduced + Selenocysteine -> L-Alanine + Nicotinamide adenine dinucleotide phosphate + Selenide in the cytosol. Selenocysteine lyase (nadph), encoded by k141_143_61.
Subsystem: Selenoamino acid metabolism

- DAMP + DATP <-> 2 DADP in the cytosol. Adenylate kinase (d form), encoded by k141_114_88.
- ADPglucose + H2O -> AMP + D-Glucose 1-phosphate + 2 H+ in the cytosol. ADPglucose diphosphatase (EC 3.6.1.13, 3.6.1.21, 3.6.1.9), encoded by k141_143_28.
Subsystem: Nucleotides

- O Acetyl L homoserine + Hydrogen sulfide -> Acetate + L-Homocysteine + H+ in the cytosol. O-aceytlhomoserine thiol lyase, encoded by k141_114_19 or k141_250_27.
Subsystem: Amino acid metabolism: Cysteine and Methionine metabolism

- 5-amino-1-(5-phospho-D-ribosyl)imidazole + CO2 <-> 5-amino-1-(5-phospho-D-ribosyl)imidazole-4-carboxylate + H+ in the cytosol. Phosphoribosylaminoimidazole carboxylase (EC 4.1.1.21), encoded by k141_250_110 or k141_250_111 or (k141_250_110 and k141_250_111).
Subsystem: IMP Biosynthesis

- (S)-3-Methyl-2-oxopentanoate + L-Glutamate <-> 2-Oxoglutarate + L-Isoleucine in the cytosol. Branched-chain-amino-acid transaminase, encoded by k141_143_95 or k141_1_84.
- 2-Oxoglutarate + D-Alanine <-> D-Glutamate + Pyruvate in the cytosol. D-alanine transaminase (EC 2.6.1.21), encoded by k141_163_25.
Subsystem: Stickland Reaction

- D-Glyceraldehyde + H+ + Nicotinamide adenine dinucleotide phosphate - reduced <-> Glycerol + Nicotinamide adenine dinucleotide phosphate in the cytosol. Alcohol dehydrogenase  glycerol  NADP (EC 1.1.1.2, 1.1.1.21, 1.1.1.372, 1.1.1.72), encoded by k141_114_111 or k141_114_37 or k141_163_97 or k141_300_123 or k141_316_194.
Subsystem: Glycerolipid metabolism

- Acetamide + H2O -> Acetate + Ammonium in the cytosol. Amidase (EC 3.5.1.4), encoded by k141_163_47.
- Choline + Nicotinamide adenine dinucleotide -> Betaine aldehyde + H+ + Nicotinamide adenine dinucleotide - reduced in the cytosol. Choline dehydrogenase (EC 1.1.1.1), encoded by k141_114_111 or k141_114_37.
Subsystem: Other Amino Acid Metabolism

- Chorismate + Ammonium -> Anthranilate + H2O + H+ + Pyruvate in the cytosol. Anthranilate synthase 2 (EC 4.1.3.27), encoded by k141_143_140 or k141_1_46 or (k141_143_140 and k141_1_46).
Subsystem: Phenylalanine, tyrosine and tryptophan biosynthesis

- ATP + H+ + Pantetheine 4'-phosphate -> Dephospho-CoA + Diphosphate in the cytosol. ATP:pantetheine-4'-phosphate adenylyltransferase (EC 2.7.7.3), encoded by k141_211_31.
Subsystem: Cofactor and Prosthetic Group Biosynthesis, Pantothenate and CoA Biosynthesis

- L-Aspartate + H+ -> L-Alanine + CO2 in the cytosol. Aspartate 4-decarboxylase (EC 4.1.1.12), encoded by k141_260_12.
Subsystem: Alanine, aspartate and glutamate metabolism

- Cellobiose + H2O -> 2 D-Glucose in the periplasm. Beta glucosidase  periplasmic, encoded by k141_260_34.
Subsystem: Cell Envelope Biosynthesis, Cellulose Metabolism

- Cellobiose + Phosphate <-> D-Glucose 1-phosphate + D-Glucose in the cytosol. Cellobiose phosphorylase (EC 2.4.1.20), encoded by k141_250_185.
Subsystem: Cellulose Metabolism

- Carbon monoxide + 2 Oxidized ferredoxin + H2O <-> CO2 + 2 Reduced ferredoxin + 2 H+ in the cytosol. MNXR26399, no gene assigned.
Subsystem: Carbon metabolism

- Copper [cytosol] + H+ [periplasm] + Potassium [periplasm] -> Copper [periplasm] + H+ [cytosol] + Potassium [cytosol]. Copper  Cu2  transport out via proton antiport  periplasm, encoded by k141_316_146.
Subsystem: Heavy Metal Tolerance

- 7,8-Dihydrofolate + H+ + Nicotinamide adenine dinucleotide - reduced -> Nicotinamide adenine dinucleotide + 5,6,7,8-Tetrahydrofolate in the cytosol. Dihydrofolate reductase (NAD+) (EC 1.5.1.3), encoded by k141_114_42.
- S Aminomethyldihydrolipoylprotein CH6NS2X + 5,6,7,8-Tetrahydrofolate -> Dihydrolipolprotein H2S2X + 5,10-Methylenetetrahydrofolate + Ammonium in the cytosol. Glycine cleavage complex (EC 2.1.2.10), encoded by k141_113_18.
Subsystem: One carbon pool by folate

- 2,5-diketo-D-gluconate + H+ + Nicotinamide adenine dinucleotide phosphate - reduced -> 2-Dehydro-D-gluconate + Nicotinamide adenine dinucleotide phosphate in the cytosol. 2 5 diketo D gluconate reductase, encoded by k141_316_194.
- D-Glucuronate + H2O + Nicotinamide adenine dinucleotide <-> D-Glucarate + 2 H+ + Nicotinamide adenine dinucleotide - reduced in the cytosol. Glucoronate dehydrogenase, no gene assigned.
Subsystem: Alternate Carbon, Ascorbate and Aldarate Metabolism

- Deamino-NAD+ + H2O -> AMP + 2 H+ + Nicotinate D-ribonucleotide in the cytosol. Deamino-NAD+ nucleotidohydrolase (EC 3.6.1.22, 3.6.1.9), encoded by k141_113_16.
- ATP + Deamino-NAD+ + L-Glutamine + H2O -> AMP + L-Glutamate + H+ + Nicotinamide adenine dinucleotide + Diphosphate in the cytosol. Nicotinate-mononucleotide adenylyltransferase (EC 6.3.5.1), encoded by k141_316_20.
Subsystem: NAD Metabolism

- 5,6-dihydrouracil + Nicotinamide adenine dinucleotide phosphate <-> H+ + Nicotinamide adenine dinucleotide phosphate - reduced + Uracil in the cytosol. Dihydrouracil dehydrogenase (NADP) (EC 1.3.1.2), encoded by k141_143_116 or (k141_143_116 and k141_1_65).
Subsystem: Pyrimidine catabolism

- ATP + Coenzyme A + Tetradecanoate (n-C14:0) -> AMP + Diphosphate + Tetradecanoyl-CoA (n-C14:0CoA) in the cytosol. Fatty acid  CoA ligase  tetradecanoate, encoded by k141_143_125 or k141_143_130 or k141_143_72 or k141_163_89.
- (R)-3-Hydroxybutyryl-CoA + H2O -> (R)-3-Hydroxybutanoate + Coenzyme A + H+ in the cytosol. R hydroxy acyl CoA thioesterase  C40, encoded by k141_114_26.
Subsystem: Fatty Acid Degradation

- Formate + Nicotinamide adenine dinucleotide -> CO2 + Nicotinamide adenine dinucleotide - reduced in the cytosol. Formate dehydrogenase (EC 1.2.1.2), encoded by k141_114_122.
Subsystem: Methane metabolism

- Farnesyl diphosphate + Isopentenyl diphosphate -> Geranylgeranyl diphosphate + Diphosphate in the cytosol. Farnesyltranstransferase (EC 2.5.1.29), encoded by k141_316_219 or k141_316_45.
Subsystem: Cholesterol metabolism

- Glutaryl-CoA mitochondria <-> Crotonoyl-CoA + CO2 + H+ in the cytosol. GCDH, no gene assigned.
- 2 Oxoadipate + Lipoamide + H+ -> S-Glutaryldihydrolipoamide + CO2 in the cytosol. OGDE1, no gene assigned.
Subsystem: Lysine degradation

- Beta-1,3/1,4-glucan (Barley, n=4, Glc beta1->3,4 Glc) + 3 H2O -> 4 D-Glucose in the cytosol. Glucan hydrolysis by beta-1,4- and beta-1,3 glucosidase, encoded by k141_260_34 or k141_260_40.
- Beta-1,3/1,4-glucan (Barley, n=6, Glc beta1->3,4 Glc) + 5 H2O -> 6 D-Glucose in the cytosol. Glucan hydrolysis by beta-1,4- and beta-1,3 glucosidase, encoded by k141_260_34 or k141_260_40.
Subsystem: Glucan Metabolism

- 4-Aminobutanoate [cytosol] + L-Glutamate [extracellular space] <-> 4-Aminobutanoate [extracellular space] + L-Glutamate [cytosol]. 4-aminobutyrate/glutamate antiport, encoded by k141_95_3.
Subsystem: Putative Transporters

- H+ + Nicotinamide adenine dinucleotide phosphate - reduced <-> Hydrogen + Nicotinamide adenine dinucleotide phosphate in the cytosol. Bidirectional [NiFe] Hydrogenase (EC 1.12.1.3, 1.12.1.5), no gene assigned.
Subsystem: Hydrogen production

- Mercaptopyruvate + Sulfite -> Pyruvate + Thiosulfate in the cytosol. 3-Mercaptopyruvate:Cyanide Sulfurtransferase, no gene assigned.
Subsystem: Sulfite metabolism

- Isocitrate + Nicotinamide adenine dinucleotide <-> 2-Oxoglutarate + CO2 + Nicotinamide adenine dinucleotide - reduced in the cytosol. Isocitrate dehydrogenase (NAD) (EC 1.1.1.286, 1.1.1.41), encoded by k141_113_23.
Subsystem: Citrate cycle (TCA cycle)

- Acetyl-CoA + 17 H+ + 6 Malonyl CoA + 12 Nicotinamide adenine dinucleotide phosphate - reduced -> 6 CO2 + 7 Coenzyme A + 5 H2O + 12 Nicotinamide adenine dinucleotide phosphate + Tetradecanoate (n-C14:0) in the cytosol. B-ketoacyl synthetase (n-C14:0) (EC 2.3.1.41), encoded by k141_300_214.
Subsystem: Lipids

- Acetyl-CoA + 20 H+ + 7 Malonyl CoA + 14 Nicotinamide adenine dinucleotide phosphate - reduced -> 7 CO2 + 8 Coenzyme A + 6 H2O + Hexadecanoate (n-C16:0) + 14 Nicotinamide adenine dinucleotide phosphate in the cytosol. B-ketoacyl synthetase (palmitate, n-C16:0) (EC 2.3.1.41, 2.3.1.85), encoded by k141_300_214.
Subsystem: Fatty acid elongation

- 2-Oxoglutarate + L-Lysine <-> L 2 Aminoadipate 6 semialdehyde + L-Glutamate in the cytosol. R00457, no gene assigned.
Subsystem: L-alpha-aminoadipic acid (L-AAA) biosynthesis

- H2O + Laminaribiose -> 2 D-Glucose in the cytosol. Laminaribiase, encoded by k141_260_34 or k141_260_40.
Subsystem: Laminarine Metabolism

- D-Mannose <-> D-Glucose in the cytosol. Manose epimerase, encoded by k141_1_108.
Subsystem: Alternate Carbon

- 2-C-methyl-D-erythritol 2,4-cyclodiphosphate + Reduced ferredoxin + H+ <-> Oxidized ferredoxin + 1-hydroxy-2-methyl-2-(E)-butenyl 4-diphosphate + H2O in the cytosol. MECDPDH4E, encoded by k141_316_222.
- 2-C-methyl-D-erythritol 2,4-cyclodiphosphate + Nicotinamide adenine dinucleotide phosphate - reduced -> 1-hydroxy-2-methyl-2-(E)-butenyl 4-diphosphate + H2O + Nicotinamide adenine dinucleotide phosphate in the cytosol. 2C-methyl-D-erythritol 2,4 cyclodiphosphate dehydratase, encoded by k141_316_222.
Subsystem: Terpenoid backbone biosynthesis

- L-Methionine <-> D-Methionine in the cytosol. METRR, no gene assigned.
Subsystem: Cysteine and methionine metabolism

- D-Mannitol + Nicotinamide adenine dinucleotide -> D-Fructose + H+ + Nicotinamide adenine dinucleotide - reduced in the cytosol. Mannitol dehydrogenase (fructose) (EC 1.1.1.11, 1.1.1.67), encoded by k141_114_115.
- D-Mannitol + Nicotinamide adenine dinucleotide <-> H+ + D-Mannose + Nicotinamide adenine dinucleotide - reduced in the cytosol. Mannitol dehydrogenase (EC 1.1.1.255), encoded by k141_114_115.
Subsystem: Mannitol Metabolism

- 2 H+ + 5,10-Methylenetetrahydrofolate + Nicotinamide adenine dinucleotide phosphate - reduced -> 5-Methyltetrahydrofolate + Nicotinamide adenine dinucleotide phosphate in the cytosol. 5, 10 methylenetetrahydrofolate reductase NADPH (EC 1.5.1.20), encoded by k141_143_109.
Subsystem: Cofactor biosynthesis: Folate biosynthesis

- H+ + Nicotinate + 5-Phospho-alpha-D-ribose 1-diphosphate <-> Nicotinate D-ribonucleotide + Diphosphate in the cytosol. NAPRTase (rev) (EC 2.4.2.11), encoded by k141_211_29.
Subsystem: Nicotinate and nicotinamide metabolism

- Nitrite [cytosol] <-> Nitrite [extracellular space]. Nitrite transport, extracellular, no gene assigned.
- Zinc [extracellular space] -> Zinc [cytosol]. Cation Diffusion Facilitator (Cdf) Tcdb:2.A.4.2.3, encoded by k141_300_116.
Subsystem: Channel-type facilitator

- L-Carnosine + H2O -> Beta-Alanine + L-Histidine in the cytosol. Nalpha-(beta-alanyl)-L-histidine hydrolase IR, encoded by k141_300_223.
Subsystem: beta-Alanine metabolism

- H+ + Ammonia <-> Ammonium in the cytosol. Ammomnium proton dissociation, spontaneous (no gene).
Subsystem: Other

- Nitrate [extracellular space] <-> Nitrate [cytosol]. Nitrate transport, extracellular, no gene assigned.
Subsystem: NO3 transport

- ATP + H2O -> ADP + H+ + Phosphate in the cytosol. Nucleoside-triphosphatase (ATP) (EC 3.6.1.15, 3.6.1.3, 3.6.1.5, 3.6.1.8, 3.6.3.1, 3.6.3.10, 3.6.3.11, 3.6.3.12, 3.6.3.14, 3.6.3.15, 3.6.3.16, 3.6.3.17, 3.6.3.18, 3.6.3.19, 3.6.3.2, 3.6.3.20, 3.6.3.21, 3.6.3.22, 3.6.3.23, 3.6.3.24, 3.6.3.25, 3.6.3.26, 3.6.3.27, 3.6.3.28, 3.6.3.29, 3.6.3.3, 3.6.3.30, 3.6.3.31, 3.6.3.32, 3.6.3.33, 3.6.3.34, 3.6.3.35, 3.6.3.36, 3.6.3.37, 3.6.3.38, 3.6.3.39, 3.6.3.4, 3.6.3.40, 3.6.3.41, 3.6.3.42, 3.6.3.43, 3.6.3.44, 3.6.3.46, 3.6.3.47, 3.6.3.48, 3.6.3.49, 3.6.3.5, 3.6.3.50, 3.6.3.51, 3.6.3.52, 3.6.3.53, 3.6.3.54, 3.6.3.6, 3.6.3.7, 3.6.3.8, 3.6.3.9, 3.6.4.1, 3.6.4.10, 3.6.4.11, 3.6.4.12, 3.6.4.13, 3.6.4.2, 3.6.4.3, 3.6.4.4, 3.6.4.5, 3.6.4.6, 3.6.4.7, 3.6.4.8, 3.6.4.9), encoded by k141_232_30.
- ATP + H2O -> ADP + H+ + Phosphate in the cytosol. ATP maintenance requirement (EC 3.6.1.15, 3.6.1.3, 3.6.1.5), no gene assigned.
Subsystem: Biomass and maintenance functions

- All-trans-Heptaprenyl diphosphate + Isopentenyl diphosphate -> All-trans-Octaprenyl diphosphate + Diphosphate in the cytosol. R05611, no gene assigned.
Subsystem: Ubiquinone and other terpenoid-quinone biosynthesis

- ATP [cytosol] + H2O [cytosol] + Ornithine [extracellular space] -> ADP [cytosol] + H+ [cytosol] + Ornithine [cytosol] + Phosphate [cytosol]. Ornithine transport via ABC system (EC 3.6.3.21), encoded by k141_250_120.
Subsystem: ORN transport

- 2-Oxoglutarate + Pyridoxamine 5'-phosphate -> D-Glutamate + Pyridoxal 5'-phosphate in the cytosol. P52O, no gene assigned.
Subsystem: Vitamin B6 metabolism

- ATP + Bicarbonate + Pyruvate -> ADP + H+ + Oxaloacetate + Phosphate in the cytosol. Pyruvate carboxylase (EC 6.4.1.1), encoded by k141_1_88.
- Dihydrolipoamide + Nicotinamide adenine dinucleotide -> H+ + Lipoamide + Nicotinamide adenine dinucleotide - reduced in the cytosol. Pyruvate dehydrogenase (dihydrolipoamide dehydrogenase) reversible (EC 1.8.1.4), encoded by k141_300_221.
Subsystem: TCA cycle

- H2O + O2 + Phenethylamine -> Hydrogen peroxide + Ammonium + Phenylacetaldehyde in the cytosol. Phenethylamine oxidase (EC 1.4.3.21, 1.4.3.22, 1.4.3.4, 1.4.3.6), no gene assigned.
Subsystem: Phenylalanine metabolism

- Bicarbonate + Phosphoenolpyruvate -> Oxaloacetate + Phosphate in the cytosol. Phosphoenolpyruvate carboxylase, encoded by k141_1_33.
Subsystem: Pyruvate metabolism/TCA Reactions

- D-Fructose 6-phosphate + Phosphate -> Acetyl phosphate + D-Erythrose 4-phosphate + H2O in the cytosol. Phosphoketolase (fructose-6-phosphate utilizing), encoded by k141_143_34.
Subsystem: Calvin cycle/Pentose phosphate pathway

- ATP + Bicarbonate + Propanoyl-CoA -> ADP + H+ + (S)-Methylmalonyl-CoA + Phosphate in the cytosol. Propionyl-CoA carboxylase (EC 6.4.1.3), encoded by k141_211_2 or (k141_1_88 and k141_211_2).
Subsystem: Propanoate metabolism

- 47 GDP + Polyphosphate 50 -> 47 GTP + Inorganic triphosphate in the cytosol. Polyphosphate utilization  GDP dependent, encoded by k141_1_164.
- 47 ATP + Inorganic triphosphate <-> 47 ADP + Polyphosphate 50 in the cytosol. Polyphosphate kinase  PolyP synthesis, encoded by k141_1_164.
Subsystem: Inorganic polyphosphates metabolism

- D-4'-Phosphopantothenate + ATP + L-Cysteine -> N-((R)-4-Phosphopantothenoyl)-L-cysteine + AMP + H+ + Diphosphate in the cytosol. 4'-Phosphopantothenate:L-cysteine ligase (EC 6.3.2.5), encoded by k141_250_144.
Subsystem: CoA Biosynthesis

- Alpha-D-Ribose 5-phosphate + Uracil -> H2O + Pseudouridine 5 phosphate in the cytosol. Pseudouridylate synthase, encoded by k141_250_148 or k141_316_170.
Subsystem: Translation

- H2O + Raffinose -> D-Fructose + Melibiose in the cytosol. Raffinose hydrolyzing enzyme (EC 3.2.1.26), encoded by k141_316_202.
Subsystem: Raffinose Metabolism

- H2O + Raffinose -> D-Fructose + Melibiose in the periplasm. Raffinose hydrolase (EC 3.2.1.26), encoded by k141_316_202.
Subsystem: Alternate Carbon source

- H+ + Nicotinamide adenine dinucleotide phosphate - reduced + Succinyl-CoA <-> Coenzyme A + Nicotinamide adenine dinucleotide phosphate + Succinic semialdehyde in the cytosol. Succinyl-coA reductase (NADPH) (EC 1.2.1.76), encoded by k141_114_111.
Subsystem: Oxidoreduction of electron transfer metabolites

- 3 H2O + Hydrogen sulfide + 3 Nicotinamide adenine dinucleotide phosphate <-> 5 H+ + 3 Nicotinamide adenine dinucleotide phosphate - reduced + Sulfite in the cytosol. Sulfite reductase  NADPH2 (EC 1.8.1.2), no gene assigned.
Subsystem: Phosphate and sulfur

- L-Cysteine + 1-deoxy-D-xylulose + L-Tyrosine -> 4-Hydroxy-benzyl alcohol + 4-Methyl-5-(2-hydroxyethyl)-thiazole + CO2 + H2O + 2 H+ + Ammonium + Pyruvate in the cytosol. THZSN, encoded by k141_1_124.
Subsystem: Thiamin Biosynthesis

- 2-Oxoglutarate + L-Tryptophan <-> L-Glutamate + Indolepyruvate in the cytosol. Tryptophan transaminase (EC 2.6.1.27), encoded by k141_211_12 or k141_211_61 or k141_260_12 or k141_300_79.
Subsystem: Tryptophan metabolism

- H2O + UDP-N-acetyl-D-glucosamine <-> N-Acetyl-D-mannosamine + H+ + UDP in the cytosol. UDP-N-acetyl-D-glucosamine 2-epimerase (Hydrolysis) (EC 3.2.1.183, 5.1.3.14, 5.1.3.7), encoded by k141_250_188.
- UDP-N-acetyl-D-glucosamine <-> UDP-N-acetyl-D-galactosamine in the cytosol. UDP-N-acetylglucosamine 4-epimerase (EC 5.1.3.2, 5.1.3.7), encoded by k141_114_39.
Subsystem: Aminosugar metabolism

- Undecaprenyl-diphospho-N-acetylmuramoyl-L-alanyl-gamma-D-glutamyl-L-lysyl-D-alanyl-D-alanine + UDP-N-acetyl-D-glucosamine -> H+ + Undecaprenyl-diphospho-N-acetylmuramoyl-(N-acetylglucosamine)-L-alanyl-gamma-D-glutamyl-L-lysyl-D-alanyl-D-alanine + UDP in the cytosol. UDP-N-acetylglucosamine-N-acetylmuramyl-(pentapeptide)pyrophosphoryl-undecaprenol N-acetylglucosamine transferase (EC 2.4.1.227), encoded by k141_316_131.
Subsystem: Peptidoglycan Metabolism

- 5-amino-1-(5-phospho-D-ribosyl)imidazole + H2O -> 4-Amino-5-hydroxymethyl-2-methylpyrimidine + Glycolaldehyde + 0.5 O2 + Phosphate in the cytosol. 4 amino 5 hydroxymethyl 2 methylpyrimidine synthetase, no gene assigned.
Subsystem: Coenzymes and prosthetic groups